Lactobacillus rhamnosus strain 319_LRHA (Tjmoutinho/Lactobacillus): Streptomycin biosynthesis
Organism: Lacticaseibacillus rhamnosus
6 reactions and 7 genes.
The model file names no subsystems; reactions are grouped by the subsystem or pathway that their identifiers have in BiGG, VMH, KEGG or MetaCyc, so a group may be only a fragment of its pathway.

reaction | equation | compartment | EC | gene rule | PMID
rxn01997_c: dTDPglucose 4,6-hydro-lyase | dTDPglucose => H2O + dTDP-4-oxo-6-deoxy-D-glucose | cytosol | 4.2.1.46 | 47715__SBML_DOTiSBML_DOT__peg_._373 | -
rxn02000_c: dTDP-4-dehydro-6-deoxy-D-glucose 3,5-epimerase | dTDP-4-oxo-6-deoxy-D-glucose <=> dTDP-4-oxo-L-rhamnose | cytosol | 5.1.3.13 | 47715__SBML_DOTiSBML_DOT__peg_._374 or 47715__SBML_DOTiSBML_DOT__peg_._648 | -
rxn00883_c: 1D-myo-Inositol 3-phosphate phosphohydrolase | H2O + Inositol 3-phosphate => Phosphate + L-Inositol | cytosol | 3.1.3.25 | 47715__SBML_DOTiSBML_DOT__peg_._1648 | -
rxn00879_c: myo-Inositol:NAD+ 2-oxidoreductase | NAD + L-Inositol <=> NADH + H+ + 2-Inosose | cytosol | 1.1.1.18 | 47715__SBML_DOTiSBML_DOT__peg_._496 | -
rxn01593_c: ATP:streptomycin 6-phosphotransferase | ATP + Streptomycin <=> ADP + Streptomycin 6-phosphate | cytosol | 2.7.1.72 | 47715__SBML_DOTiSBML_DOT__peg_._1751 | -
rxn00216_c: ATP:D-glucose 6-phosphotransferase | ATP + D-Glucose <=> ADP + H+ + D-glucose-6-phosphate | cytosol | 2.7.1.1, 2.7.1.2 | 47715__SBML_DOTiSBML_DOT__peg_._1510 | -

Genes: 47715__SBML_DOTiSBML_DOT__peg_._374, 47715__SBML_DOTiSBML_DOT__peg_._648, 47715__SBML_DOTiSBML_DOT__peg_._373, 47715__SBML_DOTiSBML_DOT__peg_._496, 47715__SBML_DOTiSBML_DOT__peg_._1648, 47715__SBML_DOTiSBML_DOT__peg_._1751, 47715__SBML_DOTiSBML_DOT__peg_._1510